A KEGG organism pathway
Organism: Methanobacterium sp. MZ-A1 (Prokaryotes > Archaea > Methanobacteriota > Methanobacterium)
Genes are placed on KEGG's reference pathway by orthology. The organism may not use every step.

[Reaction sequence 1]
1) D-Fructose 6-phosphate => D-Glucosamine 6-phosphate. L-Glutamine + D-Fructose 6-phosphate <=> L-Glutamate + D-Glucosamine 6-phosphate (R00768, EC 2.6.1.16). Catalysed by glutamine---fructose-6-phosphate transaminase (isomerizing): BK008_09750.
2) D-Glucosamine 6-phosphate <=> alpha-D-Glucosamine 1-phosphate. alpha-D-Glucosamine 1-phosphate <=> D-Glucosamine 6-phosphate (R02060, EC 5.4.2.10). Catalysed by phosphoglucosamine mutase: BK008_07840.
3) alpha-D-Glucosamine 1-phosphate => N-Acetyl-alpha-D-glucosamine 1-phosphate. Acetyl-CoA + alpha-D-Glucosamine 1-phosphate <=> CoA + N-Acetyl-alpha-D-glucosamine 1-phosphate (R05332, EC 2.3.1.157). Catalysed by UDP-N-acetylglucosamine diphosphorylase / glucose-1-phosphate thymidylyltransferase / UDP-N-acetylgalactosamine diphosphorylase / glucosamine-1-phosphate N-acetyltransferase / galactosamine-1-phosphate N-acetyltransferase: BK008_07835.
4) N-Acetyl-alpha-D-glucosamine 1-phosphate => UDP-N-acetyl-alpha-D-glucosamine. UTP + N-Acetyl-alpha-D-glucosamine 1-phosphate <=> Diphosphate + UDP-N-acetyl-alpha-D-glucosamine (R00416, EC 2.7.7.23). Catalysed by UDP-N-acetylglucosamine diphosphorylase / glucose-1-phosphate thymidylyltransferase / UDP-N-acetylgalactosamine diphosphorylase / glucosamine-1-phosphate N-acetyltransferase / galactosamine-1-phosphate N-acetyltransferase: BK008_07835.

[Reaction sequence 2 (genes listed for only part of it)]
1) D-Fructose 6-phosphate => D-Glucosamine 6-phosphate. Reaction R00768 (BK008_09750), as in step 1 of reaction sequence 1.
2) D-Glucosamine 6-phosphate <=> D-Galactosamine 6-phosphate. Reaction R12220. No gene is listed for this step.
3) D-Galactosamine 6-phosphate <=> alpha-D-Galactosamine 1-phosphate. Reaction R12221. No gene is listed for this step.
4) alpha-D-Galactosamine 1-phosphate => N-Acetyl-alpha-D-galactosamine 1-phosphate. Acetyl-CoA + alpha-D-Galactosamine 1-phosphate <=> CoA + N-Acetyl-alpha-D-galactosamine 1-phosphate (R12242, EC 2.3.1.276). Catalysed by UDP-N-acetylglucosamine diphosphorylase / glucose-1-phosphate thymidylyltransferase / UDP-N-acetylgalactosamine diphosphorylase / glucosamine-1-phosphate N-acetyltransferase / galactosamine-1-phosphate N-acetyltransferase: BK008_07835.
5) N-Acetyl-alpha-D-galactosamine 1-phosphate <=> UDP-N-acetyl-D-galactosamine. UTP + N-Acetyl-alpha-D-galactosamine 1-phosphate <=> Diphosphate + UDP-N-acetyl-D-galactosamine (R10183, EC 2.7.7.83). Catalysed by UDP-N-acetylglucosamine diphosphorylase / glucose-1-phosphate thymidylyltransferase / UDP-N-acetylgalactosamine diphosphorylase / glucosamine-1-phosphate N-acetyltransferase / galactosamine-1-phosphate N-acetyltransferase: BK008_07835.

[Reaction sequence 3 (genes listed for only part of it)]
1) alpha-D-Glucose => alpha-D-Glucose 6-phosphate. Reaction R01786 or R02189. No gene is listed for this step.
2) alpha-D-Glucose 6-phosphate <=> D-Glucose 1-phosphate. D-Glucose 1-phosphate <=> alpha-D-Glucose 6-phosphate (R00959, EC 5.4.2.2). Catalysed by phosphomannomutase / phosphoglucomutase: BK008_02135, BK008_06235.
3) D-Glucose 1-phosphate <=> UDP-glucose. UTP + D-Glucose 1-phosphate <=> Diphosphate + UDP-glucose (R00289, EC 2.7.7.9). Catalysed by UTP--glucose-1-phosphate uridylyltransferase: BK008_07320.

[Reaction sequence 4 (genes listed for only part of it)]
1) D-Mannose => D-Mannose 6-phosphate. Reaction R01326. No gene is listed for this step.
2) D-Mannose 6-phosphate <=> D-Mannose 1-phosphate (R01818, EC 5.4.2.8). Catalysed by phosphomannomutase / phosphoglucomutase: BK008_02135, BK008_06235.
3) D-Mannose 1-phosphate <=> GDP-mannose. GTP + D-Mannose 1-phosphate <=> Diphosphate + GDP-mannose (R00885, EC 2.7.7.13). Catalysed by mannose-1-phosphate guanylyltransferase: BK008_02130.

[Further reactions]
UDP-glucose => UDP-glucuronate. UDP-glucose + H2O + 2 NAD+ <=> UDP-glucuronate + 2 NADH + 2 H+ (R00286, EC 1.1.1.22). Catalysed by UDPglucose 6-dehydrogenase: BK008_01780.
UDP-glucose <=> UDP-alpha-D-galactose (R00291, EC 5.1.3.2). Catalysed by UDP-glucose 4-epimerase: BK008_07285.
UDP-N-acetyl-alpha-D-glucosamine <=> UDP-N-acetyl-D-galactosamine (R00418, EC 5.1.3.7). Catalysed by UDP-N-acetylglucosamine/UDP-N-acetyl-alpha-D-glucosaminouronate 4-epimerase: BK008_10305.
UDP-N-acetyl-alpha-D-glucosamine <=> UDP-N-acetyl-D-mannosamine (R00420, EC 5.1.3.14). Catalysed by UDP-N-acetylglucosamine 2-epimerase (non-hydrolysing): BK008_09265.
D-Glucose 1-phosphate => dTDP-glucose. dTTP + D-Glucose 1-phosphate <=> Diphosphate + dTDP-glucose (R02328, EC 2.7.7.24). Catalysed by glucose-1-phosphate thymidylyltransferase: BK008_12165; UDP-N-acetylglucosamine diphosphorylase / glucose-1-phosphate thymidylyltransferase / UDP-N-acetylgalactosamine diphosphorylase / glucosamine-1-phosphate N-acetyltransferase / galactosamine-1-phosphate N-acetyltransferase: BK008_07835.

Name of this pathway: Amino sugar and nucleotide sugar metabolism - Methanobacterium sp. MZ-A1
KEGG pathway metn00520
Class: Metabolism > Glycan biosynthesis and metabolism

[Modules complete in this genome]
UDP-GlcNAc biosynthesis, prokaryotes, Fru-6P => UDP-GlcNAc (M00909)
